# Biosynthesis of cofactors - Corynebacterium glutamicum K051
KEGG pathway cgu01240
Organism: Corynebacterium glutamicum K051 (Prokaryotes > Bacteria > Actinomycetota > Corynebacterium)
Projected from a reference pathway through KEGG orthologs, so not all of it need apply to this organism.
Class: Pathway map

Heme biosynthesis, bacteria, glutamyl-tRNA => coproporphyrin III => heme (module M00926, complete in this genome):
(1) L-Glutamyl-tRNA(Glu) => (S)-4-Amino-5-oxopentanoate. L-Glutamyl-tRNA(Glu) + NADPH + H+ <=> (S)-4-Amino-5-oxopentanoate + tRNA(Glu) + NADP+ (R04109, EC 1.2.1.70). Catalysed by glutamyl-tRNA reductase: HemA (WA5_0402).
(2) (S)-4-Amino-5-oxopentanoate => 5-Aminolevulinate. 5-Aminolevulinate <=> (S)-4-Amino-5-oxopentanoate (R02272, EC 5.4.3.8). Catalysed by glutamate-1-semialdehyde 2,1-aminomutase: HemL (WA5_0422).
(3) 5-Aminolevulinate => Porphobilinogen. 2 5-Aminolevulinate <=> Porphobilinogen + 2 H2O (R00036, EC 4.2.1.24). Catalysed by porphobilinogen synthase: HemB (WA5_0416).
(4) Porphobilinogen => Hydroxymethylbilane. 4 Porphobilinogen + H2O <=> Hydroxymethylbilane + 4 Ammonia (R00084, EC 2.5.1.61). Catalysed by hydroxymethylbilane synthase: HemC (WA5_0403).
(5) Hydroxymethylbilane => Uroporphyrinogen III. Hydroxymethylbilane <=> Uroporphyrinogen III + H2O (R03165, EC 4.2.1.75). Catalysed by uroporphyrinogen III methyltransferase / synthase: HemD (WA5_0414).
(6) Uroporphyrinogen III => Coproporphyrinogen III. Uroporphyrinogen III <=> Coproporphyrinogen III + 4 CO2 (R03197, EC 4.1.1.37). Catalysed by uroporphyrinogen decarboxylase: HemE (WA5_0420).
(7) Coproporphyrinogen III => Coproporphyrin III. Coproporphyrinogen III + 3 Oxygen <=> Coproporphyrin III + 3 Hydrogen peroxide (R04178, EC 1.3.3.15). Catalysed by protoporphyrinogen/coproporphyrinogen III oxidase: HemY (WA5_0421).
(8) Coproporphyrin III => Fe-coproporphyrin III. Fe-coproporphyrin III + 2 H+ <=> Coproporphyrin III + Fe2+ (R11329, EC 4.99.1.9). Catalysed by protoporphyrin/coproporphyrin ferrochelatase: HemH (WA5_1479).
(9) Fe-coproporphyrin III => Heme. Fe-coproporphyrin III + 2 Hydrogen peroxide <=> Heme + 2 CO2 + 4 H2O (R11522, EC 1.3.98.5). Catalysed by hydrogen peroxide-dependent heme synthase: WA5_1824.

Tetrahydrofolate biosynthesis, GTP => THF (module M00126, complete in this genome):
(1) GTP => Formamidopyrimidine nucleoside triphosphate. GTP + H2O <=> Formamidopyrimidine nucleoside triphosphate (R00428, EC 3.5.4.16). Catalysed by GTP cyclohydrolase IA: FolE (WA5_2602).
(2) Formamidopyrimidine nucleoside triphosphate => 2,5-Diaminopyrimidine nucleoside triphosphate. Formamidopyrimidine nucleoside triphosphate + H2O <=> 2,5-Diaminopyrimidine nucleoside triphosphate + Formate (R05046, EC 3.5.4.16). Catalysed by GTP cyclohydrolase IA: FolE.
(3) 2,5-Diaminopyrimidine nucleoside triphosphate <=> 2,5-Diamino-6-(5'-triphosphoryl-3',4'-trihydroxy-2'-oxopentyl)-amino-4-oxopyrimidine (R05048, EC 3.5.4.16). Catalysed by GTP cyclohydrolase IA: FolE.
(4) 2,5-Diamino-6-(5'-triphosphoryl-3',4'-trihydroxy-2'-oxopentyl)-amino-4-oxopyrimidine => 7,8-Dihydroneopterin 3'-triphosphate. 7,8-Dihydroneopterin 3'-triphosphate + H2O <=> 2,5-Diamino-6-(5'-triphosphoryl-3',4'-trihydroxy-2'-oxopentyl)-amino-4-oxopyrimidine (R04639, EC 3.5.4.16). Catalysed by GTP cyclohydrolase IA: FolE.
(5) 7,8-Dihydroneopterin 3'-triphosphate => Dihydroneopterin phosphate. Reaction R04638. No gene is listed for this step.
(6) Dihydroneopterin phosphate => 7,8-Dihydroneopterin. Reaction R04621. No gene is listed for this step.
* Alternative to steps 5-6: 7,8-Dihydroneopterin 3'-triphosphate => 7,8-Dihydroneopterin. 7,8-Dihydroneopterin 3'-triphosphate + 3 H2O <=> 7,8-Dihydroneopterin + 3 Orthophosphate (R04620, EC 3.1.3.1). Catalysed by alkaline phosphatase: PhoB (WA5_2371); alkaline phosphatase D: PhoD (WA5_2185).
(7) 7,8-Dihydroneopterin => 6-(Hydroxymethyl)-7,8-dihydropterin. 7,8-Dihydroneopterin <=> Glycolaldehyde + 6-(Hydroxymethyl)-7,8-dihydropterin (R03504, EC 4.1.2.25). Catalysed by 7,8-dihydroneopterin aldolase/epimerase/oxygenase: FolX (WA5_2600).
(8) 6-(Hydroxymethyl)-7,8-dihydropterin => 6-Hydroxymethyl-7,8-dihydropterin diphosphate. ATP + 6-(Hydroxymethyl)-7,8-dihydropterin <=> AMP + 6-Hydroxymethyl-7,8-dihydropterin diphosphate (R03503, EC 2.7.6.3). Catalysed by 2-amino-4-hydroxy-6-hydroxymethyldihydropteridine diphosphokinase: FolK (WA5_2599).
(9) From the product of step 7: 6-(Hydroxymethyl)-7,8-dihydropterin => Dihydropteroate. 6-(Hydroxymethyl)-7,8-dihydropterin + 4-Aminobenzoate <=> Dihydropteroate + H2O (R03066, EC 2.5.1.15). Catalysed by dihydropteroate synthase: FolP1 (WA5_2601).
(10) From the product of step 8: 6-Hydroxymethyl-7,8-dihydropterin diphosphate => Dihydropteroate. 6-Hydroxymethyl-7,8-dihydropterin diphosphate + 4-Aminobenzoate <=> Diphosphate + Dihydropteroate (R03067, EC 2.5.1.15). Catalysed by dihydropteroate synthase: FolP1.
(11) Dihydropteroate => Dihydrofolate. ATP + Dihydropteroate + L-Glutamate <=> ADP + Orthophosphate + Dihydrofolate (R02237, EC 6.3.2.12, 6.3.2.17). Catalysed by dihydrofolate synthase / folylpolyglutamate synthase: FolC (WA5_2292).
(12) Dihydrofolate <=> Tetrahydrofolate. Tetrahydrofolate + NAD+ <=> Dihydrofolate + NADH + H+ (R00936, EC 1.5.1.3). Catalysed by dihydrofolate reductase: FolA (WA5_0809). Alternatively: Tetrahydrofolate + NADP+ <=> Dihydrofolate + NADPH + H+ (R00939, EC 1.5.1.3). Catalysed by dihydrofolate reductase: FolA.

Pyrimidine ribonucleotide biosynthesis, UMP => UDP/UTP,CDP/CTP (module M00052, complete in this genome):
(1) UMP <=> UDP. ATP + UMP <=> ADP + UDP (R00158, EC 2.7.4.22). Catalysed by uridylate kinase: PyrH (WA5_1948).
(2) UDP <=> UTP. ATP + UDP <=> ADP + UTP (R00156, EC 2.7.4.6). Catalysed by nucleoside-diphosphate kinase: Ndk (WA5_2287).
(3) UTP => CTP. ATP + UTP + Ammonia <=> ADP + Orthophosphate + CTP (R00571, EC 6.3.4.2). Catalysed by CTP synthase: PyrG (WA5_1362). Alternatively: ATP + UTP + L-Glutamine + H2O <=> ADP + Orthophosphate + CTP + L-Glutamate (R00573, EC 6.3.4.2). Catalysed by CTP synthase: PyrG.
(4) CTP <=> CDP. ATP + CDP <=> ADP + CTP (R00570, EC 2.7.4.6). Catalysed by nucleoside-diphosphate kinase: Ndk.

Pantothenate biosynthesis, valine/L-aspartate => pantothenate (module M00119, complete in this genome):
(1) L-Valine <=> 3-Methyl-2-oxobutanoic acid. L-Valine + 2-Oxoglutarate <=> 3-Methyl-2-oxobutanoic acid + L-Glutamate (R01214, EC 2.6.1.42). Catalysed by branched-chain amino acid aminotransferase: IlvE (WA5_2123).
(2) 3-Methyl-2-oxobutanoic acid => 2-Dehydropantoate. 5,10-Methylenetetrahydrofolate + 3-Methyl-2-oxobutanoic acid + H2O <=> Tetrahydrofolate + 2-Dehydropantoate (R01226, EC 2.1.2.11). Catalysed by 3-methyl-2-oxobutanoate hydroxymethyltransferase: PanB (WA5_0113).
(3) 2-Dehydropantoate => (R)-Pantoate. (R)-Pantoate + NADP+ <=> 2-Dehydropantoate + NADPH + H+ (R02472, EC 1.1.1.169). Catalysed by 2-dehydropantoate 2-reductase: WA5_1044.
(4) New starting compound: L-Aspartate => beta-Alanine. L-Aspartate <=> beta-Alanine + CO2 (R00489, EC 4.1.1.11). Catalysed by aspartate 1-decarboxylase: PanD (WA5_0133).
(5) (R)-Pantoate + beta-Alanine => Pantothenate. ATP + (R)-Pantoate + beta-Alanine <=> AMP + Diphosphate + Pantothenate (R02473, EC 6.3.2.1). Catalysed by pantoate--beta-alanine ligase: PanC (WA5_0112), WA5_2595.

Coenzyme A biosynthesis, pantothenate => CoA (module M00120, complete in this genome):
(1) Pantothenate => D-4'-Phosphopantothenate. ATP + Pantothenate <=> ADP + D-4'-Phosphopantothenate (R03018, EC 2.7.1.33). Catalysed by type I pantothenate kinase: CoaA (WA5_0953).
(2) D-4'-Phosphopantothenate => (R)-4'-Phosphopantothenoyl-L-cysteine. CTP + D-4'-Phosphopantothenate + L-Cysteine <=> CMP + Diphosphate + (R)-4'-Phosphopantothenoyl-L-cysteine (R04231, EC 6.3.2.5). Catalysed by phosphopantothenoylcysteine decarboxylase / phosphopantothenate---cysteine ligase: Dfp (WA5_1542).
(3) (R)-4'-Phosphopantothenoyl-L-cysteine => Pantetheine 4'-phosphate. (R)-4'-Phosphopantothenoyl-L-cysteine <=> Pantetheine 4'-phosphate + CO2 (R03269, EC 4.1.1.36). Catalysed by phosphopantothenoylcysteine decarboxylase / phosphopantothenate---cysteine ligase: Dfp.
(4) Pantetheine 4'-phosphate => Dephospho-CoA. ATP + Pantetheine 4'-phosphate <=> Diphosphate + Dephospho-CoA (R03035, EC 2.7.7.3). Catalysed by pantetheine-phosphate adenylyltransferase: CoaD (WA5_1275).
(5) Dephospho-CoA => CoA. ATP + Dephospho-CoA <=> ADP + CoA (R00130, EC 2.7.1.24). Catalysed by dephospho-CoA kinase: WA5_1306.

Adenine ribonucleotide biosynthesis, IMP => ADP,ATP (module M00049, complete in this genome):
(1) IMP => N6-(1,2-Dicarboxyethyl)-AMP. GTP + IMP + L-Aspartate <=> GDP + Orthophosphate + N6-(1,2-Dicarboxyethyl)-AMP (R01135, EC 6.3.4.4). Catalysed by adenylosuccinate synthase: PurA (WA5_2669).
(2) N6-(1,2-Dicarboxyethyl)-AMP => AMP. N6-(1,2-Dicarboxyethyl)-AMP <=> Fumarate + AMP (R01083, EC 4.3.2.2). Catalysed by adenylosuccinate lyase: PurB (WA5_2509).
(3) AMP => ADP. ATP + AMP <=> 2 ADP (R00127, EC 2.7.4.3). Catalysed by adenylate kinase: Adk (WA5_0533).
(4) ADP => ATP. ATP + NDP <=> ADP + Nucleoside triphosphate (R00331, EC 2.7.4.6). Catalysed by nucleoside-diphosphate kinase: Ndk.

Lipoic acid biosynthesis, plants and bacteria, octanoyl-ACP => dihydrolipoyl-E2/H (module M00881, complete in this genome):
(1) Octanoyl-[acp] => [Lipoyl-carrier protein E2]-N6-octanoyl-L-lysine. Octanoyl-[acp] + Lipoyl-carrier protein E2 <=> [Lipoyl-carrier protein E2]-N6-octanoyl-L-lysine + Acyl-carrier protein (R12427, EC 2.3.1.181). Catalysed by lipoyl(octanoyl) transferase: LipB (WA5_2127).
(2) [Lipoyl-carrier protein E2]-N6-octanoyl-L-lysine => Enzyme N6-(dihydrolipoyl)lysine. [Lipoyl-carrier protein E2]-N6-octanoyl-L-lysine + [Fe-S] cluster scaffold protein carrying a [4Fe-4S]2+ cluster + 2 S-Adenosyl-L-methionine + 2 Reduced [2Fe-2S] ferredoxin + 8 H+ <=> Enzyme N6-(dihydrolipoyl)lysine + [Fe-S] cluster scaffold protein + 2 Hydrogen sulfide + 4 Fe2+ + 2 L-Methionine + 2 5'-Deoxyadenosine + 2 Oxidized [2Fe-2S] ferredoxin (R12423, EC 2.8.1.8). Catalysed by lipoyl synthase: LipA (WA5_2128).
(3) From the substrate of step 1: Octanoyl-[acp] => [Glycine cleavage system H]-N6-octanoyl-L-lysine. Octanoyl-[acp] + Glycine cleavage system H <=> [Glycine cleavage system H]-N6-octanoyl-L-lysine + Acyl-carrier protein (R12428, EC 2.3.1.181). Catalysed by lipoyl(octanoyl) transferase: LipB.
(4) [Glycine cleavage system H]-N6-octanoyl-L-lysine => Dihydrolipoylprotein. [Glycine cleavage system H]-N6-octanoyl-L-lysine + [Fe-S] cluster scaffold protein carrying a [4Fe-4S]2+ cluster + 2 S-Adenosyl-L-methionine + 2 Reduced [2Fe-2S] ferredoxin + 8 H+ <=> Dihydrolipoylprotein + [Fe-S] cluster scaffold protein + 2 Hydrogen sulfide + 4 Fe2+ + 2 L-Methionine + 2 5'-Deoxyadenosine + 2 Oxidized [2Fe-2S] ferredoxin (R12424, EC 2.8.1.8). Catalysed by lipoyl synthase: LipA.

Heme biosynthesis, plants and bacteria, glutamate => heme (module M00121, partly present):
(1) L-Glutamate => L-Glutamyl-tRNA(Glu). tRNA(Glu) + L-Glutamate + ATP <=> L-Glutamyl-tRNA(Glu) + Diphosphate + AMP (R05578, EC 6.1.1.17). Catalysed by glutamyl-tRNA synthetase: GltX (WA5_0233), GltX (WA5_1244).
(2) L-Glutamyl-tRNA(Glu) => (S)-4-Amino-5-oxopentanoate. Reaction R04109 (HemA), as in step 1 of module M00926.
(3) (S)-4-Amino-5-oxopentanoate => 5-Aminolevulinate. Reaction R02272 (HemL), as in step 2 of module M00926.
(4) 5-Aminolevulinate => Porphobilinogen. Reaction R00036 (HemB), as in step 3 of module M00926.
(5) Porphobilinogen => Hydroxymethylbilane. Reaction R00084 (HemC), as in step 4 of module M00926.
(6) Hydroxymethylbilane => Uroporphyrinogen III. Reaction R03165 (HemD), as in step 5 of module M00926.
(7) Uroporphyrinogen III => Coproporphyrinogen III. Reaction R03197 (HemE), as in step 6 of module M00926.
(8) Coproporphyrinogen III => Protoporphyrinogen IX. Reaction R03220 or R06895. No gene is listed for this step.
(9) Protoporphyrinogen IX => Protoporphyrin. Protoporphyrinogen IX + 3 Oxygen <=> Protoporphyrin + 3 Hydrogen peroxide (R03222, EC 1.3.3.4). Catalysed by protoporphyrinogen/coproporphyrinogen III oxidase: HemY.
(10) Protoporphyrin => Heme. Protoporphyrin + Fe2+ <=> Heme + 2 H+ (R00310, EC 4.98.1.1). Catalysed by protoporphyrin/coproporphyrin ferrochelatase: HemH.

Riboflavin biosynthesis, plants and bacteria, GTP => riboflavin/FMN/FAD (module M00125, partly present):
(1) GTP => 2,5-Diamino-6-(5-phospho-D-ribosylamino)pyrimidin-4(3H)-one. GTP + 4 H2O <=> Formate + 2,5-Diamino-6-(5-phospho-D-ribosylamino)pyrimidin-4(3H)-one + 2 Orthophosphate (R00425, EC 3.5.4.25). Catalysed by 3,4-dihydroxy 2-butanone 4-phosphate synthase / GTP cyclohydrolase II: RibA (WA5_1533).
(2) 2,5-Diamino-6-(5-phospho-D-ribosylamino)pyrimidin-4(3H)-one => 5-Amino-6-(5'-phosphoribosylamino)uracil. 2,5-Diamino-6-(5-phospho-D-ribosylamino)pyrimidin-4(3H)-one + H2O <=> 5-Amino-6-(5'-phosphoribosylamino)uracil + Ammonia (R03459, EC 3.5.4.26). Catalysed by diaminohydroxyphosphoribosylaminopyrimidine deaminase / 5-amino-6-(5-phosphoribosylamino)uracil reductase: RibG (WA5_1535).
(3) 5-Amino-6-(5'-phosphoribosylamino)uracil => 5-Amino-6-(5'-phospho-D-ribitylamino)uracil. 5-Amino-6-(5'-phospho-D-ribitylamino)uracil + NADP+ <=> 5-Amino-6-(5'-phosphoribosylamino)uracil + NADPH + H+ (R03458, EC 1.1.1.193). Catalysed by diaminohydroxyphosphoribosylaminopyrimidine deaminase / 5-amino-6-(5-phosphoribosylamino)uracil reductase: RibG.
(4) 5-Amino-6-(5'-phospho-D-ribitylamino)uracil => 5-Amino-6-(1-D-ribitylamino)uracil. Reaction R07280. No gene is listed for this step.
(5) New starting compound: D-Ribulose 5-phosphate => L-3,4-Dihydroxybutan-2-one 4-phosphate. D-Ribulose 5-phosphate <=> L-3,4-Dihydroxybutan-2-one 4-phosphate + Formate (R07281, EC 4.1.99.12). Catalysed by 3,4-dihydroxy 2-butanone 4-phosphate synthase / GTP cyclohydrolase II: RibA.
(6) 5-Amino-6-(1-D-ribitylamino)uracil + L-3,4-Dihydroxybutan-2-one 4-phosphate => 6,7-Dimethyl-8-(D-ribityl)lumazine. 5-Amino-6-(1-D-ribitylamino)uracil + L-3,4-Dihydroxybutan-2-one 4-phosphate <=> 6,7-Dimethyl-8-(D-ribityl)lumazine + 2 H2O + Orthophosphate (R04457, EC 2.5.1.78). Catalysed by 6,7-dimethyl-8-ribityllumazine synthase: RibH (WA5_1532).
(7) 6,7-Dimethyl-8-(D-ribityl)lumazine => Riboflavin. 2 6,7-Dimethyl-8-(D-ribityl)lumazine <=> Riboflavin + 5-Amino-6-(1-D-ribitylamino)uracil (R00066, EC 2.5.1.9). Catalysed by riboflavin synthase: RibC (WA5_1534).
(8) Riboflavin => FMN. ATP + Riboflavin <=> ADP + FMN (R00549, EC 2.7.1.26). Catalysed by riboflavin kinase / FMN adenylyltransferase: RibF (WA5_1903).
(9) FMN => FAD. ATP + FMN <=> Diphosphate + FAD (R00161, EC 2.7.7.2). Catalysed by riboflavin kinase / FMN adenylyltransferase: RibF.

Cobalamin biosynthesis, cobyrinate a,c-diamide => cobalamin (module M00122, partly present):
(1) Cob(II)yrinate a,c diamide => Adenosyl cobyrinate a,c diamide. 2 ATP + 2 Cob(II)yrinate a,c diamide + [Reduced NADPH---hemoprotein reductase] <=> 2 Triphosphate + 2 Adenosyl cobyrinate a,c diamide + [Oxidized NADPH---hemoprotein reductase] (R12184, EC 2.5.1.17). Catalysed by cob(I)alamin adenosyltransferase: PduO (WA5_2471).
(2) Adenosyl cobyrinate a,c diamide => Adenosyl cobyrinate hexaamide. Reaction R05225. No gene is listed for this step.
(3) Adenosyl cobyrinate hexaamide => Adenosyl cobinamide. Reaction R07302. No gene is listed for this step.
(4) Adenosyl cobinamide => Adenosyl cobinamide phosphate. Adenosyl cobinamide + ATP <=> Adenosyl cobinamide phosphate + ADP (R05221, EC 2.7.1.156). Catalysed by adenosylcobinamide kinase / adenosylcobinamide-phosphate guanylyltransferase: CobU (WA5_2119). Alternatively: Adenosyl cobinamide + GTP <=> Adenosyl cobinamide phosphate + GDP (R06558, EC 2.7.1.156). Catalysed by adenosylcobinamide kinase / adenosylcobinamide-phosphate guanylyltransferase: CobU.
(5) Adenosyl cobinamide phosphate => Adenosine-GDP-cobinamide. Adenosyl cobinamide phosphate + GTP <=> Adenosine-GDP-cobinamide + Diphosphate (R05222, EC 2.7.7.62). Catalysed by adenosylcobinamide kinase / adenosylcobinamide-phosphate guanylyltransferase: CobU.
(6) New starting compound: Dimethylbenzimidazole => N1-(5-Phospho-alpha-D-ribosyl)-5,6-dimethylbenzimidazole. Nicotinate D-ribonucleotide + Dimethylbenzimidazole <=> Nicotinate + N1-(5-Phospho-alpha-D-ribosyl)-5,6-dimethylbenzimidazole + H+ (R04148, EC 2.4.2.21). Catalysed by nicotinate-nucleotide--dimethylbenzimidazole phosphoribosyltransferase: CobT (WA5_2120).
(7) N1-(5-Phospho-alpha-D-ribosyl)-5,6-dimethylbenzimidazole => alpha-Ribazole. N1-(5-Phospho-alpha-D-ribosyl)-5,6-dimethylbenzimidazole + H2O <=> alpha-Ribazole + Orthophosphate (R04594, EC 3.1.3.73). Catalysed by ribonuclease H / adenosylcobalamin/alpha-ribazole phosphatase: WA5_2155.
(8) Adenosine-GDP-cobinamide + alpha-Ribazole => Cobamide coenzyme. Cobamide coenzyme + GMP <=> Adenosine-GDP-cobinamide + alpha-Ribazole (R05223, EC 2.7.8.26). Catalysed by adenosylcobinamide-GDP ribazoletransferase: CobS (WA5_2121).

De novo pyrimidine biosynthesis, glutamine (+ PRPP) => UMP (module M00051, partly present):
(1) L-Glutamine => Carbamoyl phosphate. 2 ATP + L-Glutamine + HCO3- + H2O <=> 2 ADP + Orthophosphate + L-Glutamate + Carbamoyl phosphate (R00575, EC 6.3.5.5). Catalysed by carbamoyl-phosphate synthase large subunit: CarB (WA5_1547); carbamoyl-phosphate synthase small subunit: CarA (WA5_1548).
(2) Carbamoyl phosphate => N-Carbamoyl-L-aspartate. Carbamoyl phosphate + L-Aspartate <=> Orthophosphate + N-Carbamoyl-L-aspartate (R01397, EC 2.1.3.2). Catalysed by aspartate carbamoyltransferase catalytic subunit: PyrB (WA5_1550).
(3) N-Carbamoyl-L-aspartate => (S)-Dihydroorotate. (S)-Dihydroorotate + H2O <=> N-Carbamoyl-L-aspartate (R01993, EC 3.5.2.3). Catalysed by dihydroorotase: PyrC (WA5_1549).
(4) (S)-Dihydroorotate => Orotate. (S)-Dihydroorotate + Quinone <=> Orotate + Hydroquinone (R01868, EC 1.3.5.2). Catalysed by dihydroorotate dehydrogenase: PyrD (WA5_1461).
(5) Orotate + 5-Phospho-alpha-D-ribose 1-diphosphate => Orotidine 5'-phosphate. Orotidine 5'-phosphate + Diphosphate <=> Orotate + 5-Phospho-alpha-D-ribose 1-diphosphate (R01870, EC 2.4.2.10). Catalysed by orotate phosphoribosyltransferase: PyrE (WA5_2676).
(6) Orotidine 5'-phosphate => UMP. Orotidine 5'-phosphate <=> UMP + CO2 (R00965, EC 4.1.1.23). Catalysed by orotidine-5'-phosphate decarboxylase: PyrF (WA5_1546).

Menaquinone biosynthesis, chorismate (+ polyprenyl-PP) => menaquinol (module M00116, partly present):
(1) Chorismate <=> Isochorismate. Reaction R01717. No gene is listed for this step.
(2) Isochorismate => 2-Succinyl-5-enolpyruvyl-6-hydroxy-3-cyclohexene-1-carboxylate. Isochorismate + 2-Oxoglutarate <=> 2-Succinyl-5-enolpyruvyl-6-hydroxy-3-cyclohexene-1-carboxylate + CO2 (R08165, EC 2.2.1.9). Catalysed by 2-succinyl-5-enolpyruvyl-6-hydroxy-3-cyclohexene-1-carboxylate synthase: MenD (WA5_0450).
(3) 2-Succinyl-5-enolpyruvyl-6-hydroxy-3-cyclohexene-1-carboxylate => (1R,6R)-6-Hydroxy-2-succinylcyclohexa-2,4-diene-1-carboxylate. Reaction R08166. No gene is listed for this step.
(4) (1R,6R)-6-Hydroxy-2-succinylcyclohexa-2,4-diene-1-carboxylate => 2-Succinylbenzoate. 2-Succinylbenzoate + H2O <=> (1R,6R)-6-Hydroxy-2-succinylcyclohexa-2,4-diene-1-carboxylate (R04031, EC 4.2.1.113). Catalysed by o-succinylbenzoate synthase: MenC (WA5_0449).
(5) 2-Succinylbenzoate => 2-Succinylbenzoyl-CoA. ATP + 2-Succinylbenzoate + CoA <=> AMP + Diphosphate + 2-Succinylbenzoyl-CoA (R04030, EC 6.2.1.26). Catalysed by o-succinylbenzoate---CoA ligase: MenE (WA5_0435).
(6) 2-Succinylbenzoyl-CoA => 1,4-Dihydroxy-2-naphthoyl-CoA. 2-Succinylbenzoyl-CoA <=> 1,4-Dihydroxy-2-naphthoyl-CoA + H2O (R07263, EC 4.1.3.36). Catalysed by naphthoate synthase: MenB (WA5_0446).
(7) 1,4-Dihydroxy-2-naphthoyl-CoA => 1,4-Dihydroxy-2-naphthoate. Reaction R07262. No gene is listed for this step.
(8) 1,4-Dihydroxy-2-naphthoate + all-trans-Polyprenyl diphosphate => Demethylmenaquinol. all-trans-Polyprenyl diphosphate + 1,4-Dihydroxy-2-naphthoate <=> Demethylmenaquinol + Diphosphate + CO2 (R10757, EC 2.5.1.74). Catalysed by 1,4-dihydroxy-2-naphthoate polyprenyltransferase: MenA (WA5_0433).
(9) Demethylmenaquinol => Menaquinol. Demethylmenaquinol + S-Adenosyl-L-methionine <=> Menaquinol + S-Adenosyl-L-homocysteine (R09736, EC 2.1.1.163). Catalysed by demethylmenaquinone methyltransferase / 2-methoxy-6-polyprenyl-1,4-benzoquinol methylase: UbiE (WA5_0454).

Thiamine biosynthesis, prokaryotes, AIR (+ DXP/glycine) => TMP/TPP (module M00895, partly present):
(1) Sulfur-carrier protein => Adenylyl-[sulfur-carrier protein]. Reaction R07459. No gene is listed for this step.
(2) Adenylyl-[sulfur-carrier protein] => Thiocarboxy-[sulfur-carrier protein]. Reaction R07461. No gene is listed for this step.
(3) New starting compound: Glycine => Iminoglycine. Glycine + Oxygen <=> Iminoglycine + Hydrogen peroxide (R07463, EC 1.4.3.19). Catalysed by glycine oxidase: ThiO (WA5_1962).
(4) 1-Deoxy-D-xylulose 5-phosphate + Iminoglycine + Thiocarboxy-[sulfur-carrier protein] => 2-[(2R,5Z)-2-Carboxy-4-methylthiazol-5(2H)-ylidene]ethyl phosphate. 1-Deoxy-D-xylulose 5-phosphate + Iminoglycine + Thiocarboxy-[sulfur-carrier protein] <=> 2-[(2R,5Z)-2-Carboxy-4-methylthiazol-5(2H)-ylidene]ethyl phosphate + Sulfur-carrier protein + 2 H2O (R10247, EC 2.8.1.10). Catalysed by thiazole synthase: ThiG (WA5_1964).
(5) 2-[(2R,5Z)-2-Carboxy-4-methylthiazol-5(2H)-ylidene]ethyl phosphate => 2-(2-Carboxy-4-methylthiazol-5-yl)ethyl phosphate. Reaction R09977. No gene is listed for this step.
(6) New starting compound: Aminoimidazole ribotide => 4-Amino-2-methyl-5-(phosphooxymethyl)pyrimidine. Aminoimidazole ribotide + S-Adenosyl-L-methionine <=> 4-Amino-2-methyl-5-(phosphooxymethyl)pyrimidine + 5'-Deoxyadenosine + L-Methionine + Formate + CO (R03472, EC 4.1.99.17). Catalysed by phosphomethylpyrimidine synthase: ThiC (WA5_1253).
(7) 4-Amino-2-methyl-5-(phosphooxymethyl)pyrimidine => 4-Amino-5-hydroxymethyl-2-methylpyrimidine diphosphate. ATP + 4-Amino-2-methyl-5-(phosphooxymethyl)pyrimidine <=> ADP + 4-Amino-5-hydroxymethyl-2-methylpyrimidine diphosphate (R04509, EC 2.7.4.7). Catalysed by hydroxymethylpyrimidine/phosphomethylpyrimidine kinase: ThiD1 (WA5_1407).
(8) 4-Amino-5-hydroxymethyl-2-methylpyrimidine diphosphate + 2-(2-Carboxy-4-methylthiazol-5-yl)ethyl phosphate => Thiamin monophosphate. 4-Amino-5-hydroxymethyl-2-methylpyrimidine diphosphate + 2-(2-Carboxy-4-methylthiazol-5-yl)ethyl phosphate <=> Thiamin monophosphate + Diphosphate + CO2 (R10712, EC 2.5.1.3). Catalysed by thiamine-phosphate pyrophosphorylase: ThiE (WA5_1961).
(9) Thiamin monophosphate => Thiamin diphosphate. ATP + Thiamin monophosphate <=> ADP + Thiamin diphosphate (R00617, EC 2.7.4.16). Catalysed by thiamine-monophosphate kinase: ThiL (WA5_1269).

NAD biosynthesis, aspartate => quinolinate => NAD (module M00115, partly present):
(1) L-Aspartate => Iminoaspartate. Reaction R00481 or R07410 or R07407. No gene is listed for this step.
(2) Iminoaspartate => Quinolinate. Quinolinate + 2 H2O + Orthophosphate <=> Iminoaspartate + Glycerone phosphate (R04292, EC 2.5.1.72). Catalysed by quinolinate synthase: NadA (WA5_1024).
(3) Quinolinate => Nicotinate D-ribonucleotide. Nicotinate D-ribonucleotide + Diphosphate + CO2 <=> Quinolinate + 5-Phospho-alpha-D-ribose 1-diphosphate (R03348, EC 2.4.2.19). Catalysed by nicotinate-nucleotide pyrophosphorylase (carboxylating): NadC (WA5_1023).
(4) Nicotinate D-ribonucleotide => Deamino-NAD+. ATP + Nicotinate D-ribonucleotide <=> Diphosphate + Deamino-NAD+ (R03005, EC 2.7.7.18). Catalysed by nicotinate-nucleotide adenylyltransferase: NadD (WA5_2270).
(5) Deamino-NAD+ => NAD+. ATP + Deamino-NAD+ + Ammonia <=> AMP + Diphosphate + NAD+ (R00189, EC 6.3.1.5). Catalysed by NAD+ synthase: NadE (WA5_2446).

Molybdenum cofactor biosynthesis, GTP => molybdenum cofactor (module M00880, partly present):
(1) GTP => (8S)-3',8-Cyclo-7,8-dihydroguanosine 5'-triphosphate. GTP + S-Adenosyl-L-methionine + Reduced acceptor <=> (8S)-3',8-Cyclo-7,8-dihydroguanosine 5'-triphosphate + 5'-Deoxyadenosine + L-Methionine + Acceptor (R09394, EC 4.1.99.22). Catalysed by GTP 3',8-cyclase: MoaA (WA5_1150).
(2) (8S)-3',8-Cyclo-7,8-dihydroguanosine 5'-triphosphate => Precursor Z. (8S)-3',8-Cyclo-7,8-dihydroguanosine 5'-triphosphate + H2O <=> Precursor Z + Diphosphate (R11372, EC 4.6.1.17). Catalysed by cyclic pyranopterin monophosphate synthase: MoaC (WA5_0208).
(3) Precursor Z => Molybdopterin. Precursor Z + 2 Thiocarboxy-[sulfur-carrier protein] <=> Molybdopterin + 2 Sulfur-carrier protein (R09395, EC 2.8.1.12). Catalysed by molybdopterin synthase catalytic subunit: MoaE (WA5_0206).
(4) Molybdopterin => Adenylated molybdopterin. Reaction R09726. No gene is listed for this step.
(5) Adenylated molybdopterin => Molybdoenzyme molybdenum cofactor. Adenylated molybdopterin + Molybdate <=> Molybdoenzyme molybdenum cofactor + AMP + H2O (R09735, EC 2.10.1.1). Catalysed by molybdopterin molybdotransferase: MoeA1 (WA5_0209), MoeA2 (WA5_0847), MoeA3 (WA5_1149).

C1-unit interconversion, prokaryotes (module M00140, partly present):
(1) Tetrahydrofolate => 5,10-Methylenetetrahydrofolate. 5,10-Methylenetetrahydrofolate + Glycine + H2O <=> Tetrahydrofolate + L-Serine (R00945, EC 2.1.2.1). Catalysed by glycine hydroxymethyltransferase: GlyA (WA5_0954).
(2) 5,10-Methylenetetrahydrofolate <=> 5,10-Methenyltetrahydrofolate. 5,10-Methylenetetrahydrofolate + NADP+ <=> 5,10-Methenyltetrahydrofolate + NADPH (R01220, EC 1.5.1.5). Catalysed by methylenetetrahydrofolate dehydrogenase (NADP+) / methenyltetrahydrofolate cyclohydrolase: FolD (WA5_0620).
(3) 5,10-Methenyltetrahydrofolate <=> 10-Formyltetrahydrofolate. 5,10-Methenyltetrahydrofolate + H2O <=> 10-Formyltetrahydrofolate + H+ (R01655, EC 3.5.4.9). Catalysed by methylenetetrahydrofolate dehydrogenase (NADP+) / methenyltetrahydrofolate cyclohydrolase: FolD.
(4) 10-Formyltetrahydrofolate => Tetrahydrofolate. Reaction R00943. No gene is listed for this step.

Biotin biosynthesis, pimeloyl-ACP/CoA => biotin (module M00123, partly present):
(1) Pimeloyl-[acyl-carrier protein] => 8-Amino-7-oxononanoate. Reaction R10124. No gene is listed for this step.
(2) New starting compound: Pimeloyl-CoA => 8-Amino-7-oxononanoate. Reaction R03210. No gene is listed for this step.
(3) 8-Amino-7-oxononanoate => 7,8-Diaminononanoate. S-Adenosyl-L-methionine + 8-Amino-7-oxononanoate <=> S-Adenosyl-4-methylthio-2-oxobutanoate + 7,8-Diaminononanoate (R03231, EC 2.6.1.62). Catalysed by adenosylmethionine---8-amino-7-oxononanoate aminotransferase: BioA (WA5_2515).
(4) 7,8-Diaminononanoate => Dethiobiotin. ATP + 7,8-Diaminononanoate + CO2 <=> ADP + Orthophosphate + Dethiobiotin (R03182, EC 6.3.3.3). Catalysed by dethiobiotin synthetase: BioD (WA5_2516).
(5) Dethiobiotin => Biotin. Dethiobiotin + Sulfur donor + 2 S-Adenosyl-L-methionine + 2 e- + 2 H+ <=> Biotin + 2 L-Methionine + 2 5'-Deoxyadenosine (R01078, EC 2.8.1.6). Catalysed by biotin synthase: BioB (WA5_0071).

Further reactions:
* Uroporphyrinogen III => Precorrin 2. 2 S-Adenosyl-L-methionine + Uroporphyrinogen III <=> 2 S-Adenosyl-L-homocysteine + Precorrin 2 (R03194, EC 2.1.1.107). Catalysed by uroporphyrin-III C-methyltransferase: CysG (WA5_1923); uroporphyrinogen III methyltransferase / synthase: HemD.
* Sirohydrochlorin => Cobalt-sirohydrochlorin. Sirohydrochlorin + Cobalt ion <=> Cobalt-sirohydrochlorin + 2 H+ (R05807, EC 4.99.1.3). Catalysed by sirohydrochlorin cobaltochelatase: CysY (WA5_2714).
* Cobalt-dihydro-precorrin 6 => Cobalt-precorrin 7. Cobalt-dihydro-precorrin 6 + S-Adenosyl-L-methionine <=> Cobalt-precorrin 7 + S-Adenosyl-L-homocysteine + CO2 (R07774, EC 2.1.1.196). Catalysed by precorrin-6B C5,15-methyltransferase / cobalt-precorrin-6B C5,C15-methyltransferase: CobL (WA5_1428).
* Cobalt-precorrin 7 => Cobalt-precorrin 8. Cobalt-precorrin 7 + S-Adenosyl-L-methionine <=> Cobalt-precorrin 8 + S-Adenosyl-L-homocysteine (R07775, EC 2.1.1.289). Catalysed by precorrin-6B C5,15-methyltransferase / cobalt-precorrin-6B C5,C15-methyltransferase: CobL.
* Precorrin 3A => Precorrin 3B. Precorrin 3A + Oxygen + NADH + H+ <=> Precorrin 3B + NAD+ + H2O (R05217, EC 1.14.13.83). Catalysed by precorrin-3B synthase: WA5_1427.
* Precorrin 6Y => Precorrin 8X. 2 S-Adenosyl-L-methionine + Precorrin 6Y <=> 2 S-Adenosyl-L-homocysteine + Precorrin 8X + CO2 (R05149, EC 2.1.1.132). Catalysed by precorrin-6B C5,15-methyltransferase / cobalt-precorrin-6B C5,C15-methyltransferase: CobL.
* 3-Ketoglutaryl-[acp] methyl ester => 3-Hydroxyglutaryl-[acp] methyl ester. 3-Ketoglutaryl-[acp] methyl ester + NADPH + H+ <=> 3-Hydroxyglutaryl-[acp] methyl ester + NADP+ (R10116, EC 1.1.1.100). Catalysed by 3-oxoacyl-[acyl-carrier protein] reductase: FabG (WA5_0689).
* 3-Ketopimeloyl-[acp] methyl ester => 3-Hydroxypimeloyl-[acp] methyl ester. 3-Ketopimeloyl-[acp] methyl ester + NADPH + H+ <=> 3-Hydroxypimeloyl-[acp] methyl ester + NADP+ (R10120, EC 1.1.1.100). Catalysed by 3-oxoacyl-[acyl-carrier protein] reductase: FabG.
* 2-Methoxy-6-all-trans-polyprenyl-1,4-benzoquinol => 5-Methoxy-2-methyl-3-(all-trans-polyprenyl)benzene-1,4-diol. S-Adenosyl-L-methionine + 2-Methoxy-6-all-trans-polyprenyl-1,4-benzoquinol <=> S-Adenosyl-L-homocysteine + 5-Methoxy-2-methyl-3-(all-trans-polyprenyl)benzene-1,4-diol (R09737, EC 2.1.1.201). Catalysed by demethylmenaquinone methyltransferase / 2-methoxy-6-polyprenyl-1,4-benzoquinol methylase: UbiE.
* D-Fructose 6-phosphate => D-Mannose 6-phosphate. D-Mannose 6-phosphate <=> D-Fructose 6-phosphate (R00772, EC 5.3.1.8). Catalysed by mannose-6-phosphate isomerase: ManA (WA5_0716).
* D-Mannose 1-phosphate => GDP-mannose. GTP + D-Mannose 1-phosphate <=> Diphosphate + GDP-mannose (R00885, EC 2.7.7.13). Catalysed by mannose-1-phosphate guanylyltransferase: RmlA2 (WA5_0710).
* D-Glucose 1-phosphate => UDP-glucose. UTP + D-Glucose 1-phosphate <=> Diphosphate + UDP-glucose (R00289, EC 2.7.7.9). Catalysed by UTP--glucose-1-phosphate uridylyltransferase: GalU2 (WA5_0356), GalU1 (WA5_0846).
* UDP-glucose => UDP-glucuronate. UDP-glucose + H2O + 2 NAD+ <=> UDP-glucuronate + 2 NADH + 2 H+ (R00286, EC 1.1.1.22). Catalysed by UDPglucose 6-dehydrogenase: UdgA1 (WA5_0351), UdgA2 (WA5_2750).
* 2-Oxo-3-hydroxy-4-phosphobutanoate <=> O-Phospho-4-hydroxy-L-threonine. O-Phospho-4-hydroxy-L-threonine + 2-Oxoglutarate <=> 2-Oxo-3-hydroxy-4-phosphobutanoate + L-Glutamate (R05085, EC 2.6.1.52). Catalysed by phosphoserine aminotransferase: SerC (WA5_0794).
* Thiamin monophosphate => Thiamine. Thiamin monophosphate + H2O <=> Thiamine + Orthophosphate (R02135, EC 3.1.3.1). Catalysed by alkaline phosphatase: PhoB.
* 3-Aminopropanal => beta-Alanine. 3-Aminopropanal + NAD+ + H2O <=> beta-Alanine + NADH + H+ (R00904, EC 1.2.1.3). Catalysed by aldehyde dehydrogenase (NAD+): BetB (WA5_0523), WA5_2578.
* 8-Amino-7-(carboxyamino)nonanoate => Dethiobiotin. 8-Amino-7-(carboxyamino)nonanoate + ATP <=> Dethiobiotin + ADP + Orthophosphate (R12934, EC 6.3.3.3). Catalysed by dethiobiotin synthetase: BioD.
* D-Ribose 5-phosphate + D-Glyceraldehyde 3-phosphate + L-Glutamine => Pyridoxal phosphate. D-Ribose 5-phosphate + D-Glyceraldehyde 3-phosphate + L-Glutamine <=> Pyridoxal phosphate + L-Glutamate + 3 H2O + Orthophosphate (R10089, EC 4.3.3.6). Catalysed by pyridoxal 5'-phosphate synthase pdxS subunit: WA5_0754; pyridoxal 5'-phosphate synthase pdxT subunit: WA5_0755.
* Chorismate => 4-Amino-4-deoxychorismate. Chorismate + L-Glutamine <=> 4-Amino-4-deoxychorismate + L-Glutamate (R01716, EC 2.6.1.85). Catalysed by para-aminobenzoate synthetase: Pab (WA5_0955).
* 4-Amino-4-deoxychorismate => 4-Aminobenzoate. 4-Amino-4-deoxychorismate <=> 4-Aminobenzoate + Pyruvate (R05553, EC 4.1.3.38). Catalysed by 4-amino-4-deoxychorismate lyase: WA5_2491.
* Phylloquinone => Phylloquinol. Phylloquinone + NADH + H+ <=> Phylloquinol + NAD+ (R03816, EC 1.6.5.2). Catalysed by NAD(P)H dehydrogenase (quinone): WA5_1318.
* Heme => Heme O. Heme + H2O + trans,trans-Farnesyl diphosphate <=> Heme O + Diphosphate (R07411, EC 2.5.1.141). Catalysed by heme o synthase: CtaB (WA5_1511).
* Heme O => Heme A. Heme O + H2O + 2 Acceptor <=> Heme A + 2 Reduced acceptor (R07412, EC 1.17.99.9). Catalysed by heme a synthase: CtaA (WA5_1508).
* GTP => 7,8-Dihydroneopterin 3'-triphosphate. GTP + H2O <=> 7,8-Dihydroneopterin 3'-triphosphate + Formate (R00424, EC 3.5.4.16). Catalysed by GTP cyclohydrolase IA: FolE.
* 4-Methyl-5-(2-phosphooxyethyl)thiazole + 4-Amino-5-hydroxymethyl-2-methylpyrimidine diphosphate => Thiamin monophosphate. 4-Amino-5-hydroxymethyl-2-methylpyrimidine diphosphate + 4-Methyl-5-(2-phosphooxyethyl)thiazole <=> Diphosphate + Thiamin monophosphate (R03223, EC 2.5.1.3). Catalysed by thiamine-phosphate pyrophosphorylase: ThiE.
* Menaquinone => Menaquinol. Menaquinone + H+ + NADH <=> Menaquinol + NAD+ (R02964, EC 1.6.5.2). Catalysed by NAD(P)H dehydrogenase (quinone): WA5_1318.
* NAD+ => NADP+. ATP + NAD+ <=> ADP + NADP+ (R00104, EC 2.7.1.23). Catalysed by NAD+ kinase: PpnK (WA5_1358).
* Dihydrofolate <=> Folate. Dihydrofolate + NAD+ <=> Folate + NADH + H+ (R02235, EC 1.5.1.3). Catalysed by dihydrofolate reductase: FolA.
* Folate => Tetrahydrofolate. Tetrahydrofolate + 2 NAD+ <=> Folate + 2 NADH + 2 H+ (R00937, EC 1.5.1.3). Catalysed by dihydrofolate reductase: FolA.
* Tetrahydrofolate <=> THF-L-glutamate. ATP + Tetrahydrofolate + L-Glutamate <=> ADP + Orthophosphate + THF-L-glutamate (R00942, EC 6.3.2.17). Catalysed by dihydrofolate synthase / folylpolyglutamate synthase: FolC.
* Folate => Tetrahydrofolate. Tetrahydrofolate + 2 NADP+ <=> Folate + 2 NADPH + 2 H+ (R00940, EC 1.5.1.3). Catalysed by dihydrofolate reductase: FolA.
* Dihydrofolate <=> Folate. Dihydrofolate + NADP+ <=> Folate + NADPH + H+ (R02236, EC 1.5.1.3). Catalysed by dihydrofolate reductase: FolA.
* 4-Amino-5-hydroxymethyl-2-methylpyrimidine => 4-Amino-2-methyl-5-(phosphooxymethyl)pyrimidine. ATP + 4-Amino-5-hydroxymethyl-2-methylpyrimidine <=> ADP + 4-Amino-2-methyl-5-(phosphooxymethyl)pyrimidine (R03471, EC 2.7.1.49). Catalysed by hydroxymethylpyrimidine/phosphomethylpyrimidine kinase: ThiD1.
* 5-(2-Hydroxyethyl)-4-methylthiazole => 4-Methyl-5-(2-phosphooxyethyl)thiazole. ATP + 5-(2-Hydroxyethyl)-4-methylthiazole <=> ADP + 4-Methyl-5-(2-phosphooxyethyl)thiazole (R04448, EC 2.7.1.50). Catalysed by hydroxyethylthiazole kinase: ThiM (WA5_1408).
* Enzyme N6-(dihydrolipoyl)lysine <=> Enzyme N6-(lipoyl)lysine. Enzyme N6-(dihydrolipoyl)lysine + NAD+ <=> Enzyme N6-(lipoyl)lysine + NADH + H+ (R07618, EC 1.8.1.4). Catalysed by dihydrolipoyl dehydrogenase: Lpd (WA5_0355).
* Pyridoxal <=> Pyridoxal phosphate. ATP + Pyridoxal <=> ADP + Pyridoxal phosphate (R00174, EC 2.7.1.35). Catalysed by pyridoxine kinase: PdxK (WA5_0876), ThiD2 (WA5_2966), ThiD2 (WA5_2973).
* L-Methionine => S-Adenosyl-L-methionine. Orthophosphate + Diphosphate + S-Adenosyl-L-methionine <=> ATP + L-Methionine + H2O (R00177, EC 2.5.1.6). Catalysed by S-adenosylmethionine synthetase: MetK (WA5_1541).
* Nicotinamide => Nicotinate. Nicotinamide + H2O <=> Nicotinate + Ammonia (R01268, EC 3.5.1.19). Catalysed by nicotinamidase/pyrazinamidase: PncA (WA5_2401).
* Nicotinate => Nicotinate D-ribonucleotide. Nicotinate D-ribonucleotide + Diphosphate + ADP + Orthophosphate <=> Nicotinate + 5-Phospho-alpha-D-ribose 1-diphosphate + ATP + H2O + H+ (R01724, EC 6.3.4.21). Catalysed by nicotinate phosphoribosyltransferase: WA5_2431.
* Cob(I)alamin => Cobamide coenzyme. ATP + Cob(I)alamin <=> Triphosphate + Cobamide coenzyme (R01492, EC 2.5.1.17). Catalysed by cob(I)alamin adenosyltransferase: PduO.
* Pyridoxine <=> Pyridoxine phosphate. ATP + Pyridoxine <=> ADP + Pyridoxine phosphate (R01909, EC 2.7.1.35). Catalysed by pyridoxine kinase: PdxK, ThiD2.
* L-Cysteine => [Enzyme]-S-sulfanylcysteine. [Enzyme]-cysteine + L-Cysteine <=> [Enzyme]-S-sulfanylcysteine + L-Alanine (R07460, EC 2.8.1.7). Catalysed by cysteine desulfurase: WA5_1022, NifS1 (WA5_1184).
* Octanoic acid => [Lipoyl-carrier protein E2]-N6-octanoyl-L-lysine. ATP + Octanoic acid + Lipoyl-carrier protein E2 <=> [Lipoyl-carrier protein E2]-N6-octanoyl-L-lysine + AMP + Diphosphate (R12429, EC 6.3.1.20). Catalysed by lipoate---protein ligase: LplA (WA5_1029).
* 7,8-Dihydrobiopterin => Tetrahydrobiopterin. Tetrahydrobiopterin + NADP+ <=> 7,8-Dihydrobiopterin + NADPH + H+ (R11765, EC 1.5.1.3). Catalysed by dihydrofolate reductase: FolA.
* THF-polyglutamate <=> THF-polyglutamate. ATP + THF-polyglutamate(n) + L-Glutamate <=> ADP + Orthophosphate + THF-polyglutamate(n+1) (R04241, EC 6.3.2.17). Catalysed by dihydrofolate synthase / folylpolyglutamate synthase: FolC.

Modules complete in this genome:
* Tetrahydrofolate biosynthesis, GTP => THF (M00126)
* Adenine ribonucleotide biosynthesis, IMP => ADP,ATP (M00049)
* Pyrimidine ribonucleotide biosynthesis, UMP => UDP/UTP,CDP/CTP (M00052)
* Pantothenate biosynthesis, valine/L-aspartate => pantothenate (M00119)
* Coenzyme A biosynthesis, pantothenate => CoA (M00120)
* Lipoic acid biosynthesis, plants and bacteria, octanoyl-ACP => dihydrolipoyl-E2/H (M00881)
* Heme biosynthesis, bacteria, glutamyl-tRNA => coproporphyrin III => heme (M00926)
* Pyridoxal phosphate biosynthesis, R5P + glyceraldehyde-3P + glutamine => pyridoxal-P (M00916)
